Oxidative Phosphorylation in Escherichia coli str. K-12 substr. MG1655
Subsystem of e_coli_core (jccvila/Estrelaetal2021_FunctionalAttractors), a genome-scale metabolic model of Escherichia coli str. K-12 substr. MG1655. It holds 8 reactions and 37 genes.
The model file names no subsystems; reactions are grouped by the subsystem or pathway that their identifiers have in BiGG, VMH, KEGG or MetaCyc, so a group may be only a fragment of its pathway.

1. ATP synthase (four protons for one ATP) (ATPS4r), EC 3.6.3.14
   ADP [cytosol] + 4 H+ [extracellular space] + Phosphate [cytosol] + 0.000945176 CAFBA cost fake metabolite [cytosol] => ATP [cytosol] + H2O [cytosol] + 3 H+ [cytosol]
   Genes: (atpF [b3736] and atpE [b3737] and atpB [b3738] and atpC [b3731] and atpD [b3732] and atpG [b3733] and atpA [b3734] and atpH [b3735]) or (atpF [b3736] and atpE [b3737] and atpB [b3738] and atpC [b3731] and atpD [b3732] and atpG [b3733] and atpA [b3734] and atpH [b3735] and atpI [b3739])

2. Cytochrome oxidase bd (ubiquinol-8: 2 protons) (CYTBD)
   2 H+ [cytosol] + 0.5 O2 [cytosol] + Ubiquinol-8 [cytosol] + 0.000945176 CAFBA cost fake metabolite [cytosol] => H2O [cytosol] + 2 H+ [extracellular space] + Ubiquinone-8 [cytosol]
   Genes: (appC [b0978] and appB [b0979]) or (cydA [b0733] and cydB [b0734])

3. NAD(P) transhydrogenase (THD2), EC 1.6.1.1
   2 H+ [extracellular space] + NADH [cytosol] + NADP+ [cytosol] + 0.000945176 CAFBA cost fake metabolite [cytosol] => 2 H+ [cytosol] + NAD+ [cytosol] + NADPH [cytosol]
   Genes: pntB [b1602] and pntA [b1603]

4. NADH dehydrogenase (ubiquinone-8 & 3 protons) (NADH16), EC 1.6.5.3
   4 H+ [cytosol] + NADH [cytosol] + Ubiquinone-8 [cytosol] + 0.000945176 CAFBA cost fake metabolite [cytosol] => 3 H+ [extracellular space] + NAD+ [cytosol] + Ubiquinol-8 [cytosol]
   Genes: nuoN [b2276] and nuoM [b2277] and nuoL [b2278] and nuoK [b2279] and nuoJ [b2280] and nuoI [b2281] and nuoH [b2282] and nuoG [b2283] and nuoF [b2284] and nuoE [b2285] and nuoC [b2286] and nuoB [b2287] and nuoA [b2288]

5. NAD transhydrogenase (NADTRHD), EC 1.6.1.3, 1.6.1.2, 1.6.1.1
   NAD+ + NADPH + 0.000945176 CAFBA cost fake metabolite => NADH + NADP+  (cytosol)
   Genes: sthA [b3962] or (pntB [b1602] and pntA [b1603])

6. ATP synthase (four protons for one ATP) (ATPS4r_rev), EC 3.6.3.14
   ATP [cytosol] + H2O [cytosol] + 3 H+ [cytosol] + 0.000945176 CAFBA cost fake metabolite [cytosol] => ADP [cytosol] + 4 H+ [extracellular space] + Phosphate [cytosol]
   Genes: (atpF [b3736] and atpE [b3737] and atpB [b3738] and atpC [b3731] and atpD [b3732] and atpG [b3733] and atpA [b3734] and atpH [b3735]) or (atpF [b3736] and atpE [b3737] and atpB [b3738] and atpC [b3731] and atpD [b3732] and atpG [b3733] and atpA [b3734] and atpH [b3735] and atpI [b3739])

7. Succinate dehydrogenase (irreversible) (SUCDi)
   Ubiquinone-8 + Succinate + 0.000945176 CAFBA cost fake metabolite => Fumarate + Ubiquinol-8  (cytosol)
   Genes: sdhC [b0721] and sdhD [b0722] and sdhA [b0723] and sdhB [b0724]

8. Fumarate reductase (FRD7)
   Fumarate + Ubiquinol-8 + 0.000945176 CAFBA cost fake metabolite => Ubiquinone-8 + Succinate  (cytosol)
   Genes: frdD [b4151] and frdC [b4152] and frdB [b4153] and frdA [b4154]